One subsystem of SRR22360818_bin.16 (ParkinsonLab/Chicken_microbiome), a genome-scale metabolic model of an organism or community that the file does not name: 4 reactions and 1 gene.

1. 3alpha-Hydroxy-5beta-cholanate:NAD+ oxidoreductase, EC 1.1.1.52
   NAD + Lithocholate ⇌ H+ + NADH + 3-Oxo-5beta-cholanate  (cytosol)
   Genes: k141_47217_12395_13960

2. 3,7,12-trioxo-5beta-cholanate dehydrogenase, EC 1.1.1.52
   NAD + Cholate ⇌ H+ + NADH + (5beta,7alpha,12alpha)-7,12-dihydroxy-3-oxocholan-24-oate  (cytosol)
   Genes: k141_47217_12395_13960

3. 3alpha-hydroxycholanate dehydrogenase (NAD+) utilizing DCA, EC 1.1.1.52
   NAD + Deoxycholate ⇌ H+ + NADH + (5beta,12alpha)-12-hydroxy-3-oxocholan-24-oate  (cytosol)
   Genes: k141_47217_12395_13960

4. 3-alpha hydroxysteroid dehydrogenase, NAD+ dependent, EC 1.1.1.52
   NAD [cytosol] + Cholate [extracellular space] ⇌ H+ [cytosol] + NADH [cytosol] + (5beta,7alpha,12alpha)-7,12-dihydroxy-3-oxocholan-24-oate [extracellular space]
   Genes: k141_47217_12395_13960

Subsystem: bile acid 7beta-dehydroxylation